Cardiolipin Biosynthesis CL(16:0/18:4(6Z,9Z,12Z,15Z)/22:5(4Z,7Z,10Z,13Z,16Z)/16:0) (SMP0325879)

Organism: Mus musculus
Category: Metabolite Pathway / Metabolic

Description
Cardiolipin (CL) is an important component of the inner mitochondrial membrane where it constitutes about 20% of the total lipid composition. It is essential for the optimal function of numerous enzymes that are involved in mitochondrial energy metabolism (Wikipedia). Cardiolipin biosynthesis occurs mainly in the mitochondria, but there also exists an alternative synthesis route for CDP-diacylglycerol that takes place in the endoplasmic reticulum. This second route may supplement this pathway. All membrane-localized enzymes are coloured dark green in the image. First, dihydroxyacetone phosphate (or glycerone phosphate) from glycolysis is used by the cytosolic enzyme glycerol-3-phosphate dehydrogenase [NAD(+)] to synthesize sn-glycerol 3-phosphate. Second, the mitochondrial outer membrane enzyme glycerol-3-phosphate acyltransferase esterifies an acyl-group to the sn-1 position of sn-glycerol 3-phosphate to form 1-acyl-sn-glycerol 3-phosphate (lysophosphatidic acid or LPA). Third, the enzyme 1-acyl-sn-glycerol-3-phosphate acyltransferase converts LPA into phosphatidic acid (PA or 1,2-diacyl-sn-glycerol 3-phosphate) by esterifying an acyl-group to the sn-2 position of the glycerol backbone. PA is then transferred to the inner mitochondrial membrane to continue cardiolipin synthesis. Fourth, magnesium-dependent phosphatidate cytidylyltransferase catalyzes the conversion of PA into CDP-diacylglycerol. Fifth, CDP-diacylglycerol--glycerol-3-phosphate 3-phosphatidyltransferase synthesizes phosphatidylglycerophosphate (PGP). Sixth, phosphatidylglycerophosphatase and protein-tyrosine phosphatase dephosphorylates PGP to form phosphatidylglycerol (PG). Last, cardiolipin synthase catalyzes the synthesis of cardiolipin by transferring a phosphatidyl group from a second CDP-diacylglycerol to PG. It requires a divalent metal cation cofactor.

References
PMID 3027100, PMID 3755721, PMID 3015943, PMID 1721057, PMID 16682971, PMID 16141072